A KEGG organism pathway
Organism: Trichosurus vulpecula (common brushtail) (Eukaryotes > Animals > Mammals > other Metatheria)
Derived from the reference map by orthology, which does not show that the pathway is active here.

Reaction sequence 1
(1) UDP-N-acetyl-alpha-D-glucosamine => N-Acetyl-D-mannosamine. UDP-N-acetyl-alpha-D-glucosamine + H2O <=> N-Acetyl-D-mannosamine + UDP (R00414, EC 3.2.1.183). Catalysed by bifunctional UDP-N-acetylglucosamine 2-epimerase / N-acetylmannosamine kinase: GNE (118834137).
(2) N-Acetyl-D-mannosamine => N-Acetyl-D-mannosamine 6-phosphate. ATP + N-Acetyl-D-mannosamine <=> ADP + N-Acetyl-D-mannosamine 6-phosphate (R02705, EC 2.7.1.60). Catalysed by bifunctional UDP-N-acetylglucosamine 2-epimerase / N-acetylmannosamine kinase: GNE.
(3) N-Acetyl-D-mannosamine 6-phosphate => N-Acetylneuraminate 9-phosphate. N-Acetylneuraminate 9-phosphate + Orthophosphate <=> N-Acetyl-D-mannosamine 6-phosphate + Phosphoenolpyruvate + H2O (R04435, EC 2.5.1.56, 2.5.1.57). Catalysed by sialic acid synthase: NANS (118834988).
(4) N-Acetylneuraminate 9-phosphate => N-Acetylneuraminate. N-Acetylneuraminate 9-phosphate + H2O <=> N-Acetylneuraminate + Orthophosphate (R01805, EC 3.1.3.29). Catalysed by N-acylneuraminate-9-phosphatase: NANP (118844946).
(5) N-Acetylneuraminate <=> CMP-N-acetylneuraminate. CTP + N-Acetylneuraminate <=> Diphosphate + CMP-N-acetylneuraminate (R01117, EC 2.7.7.43). Catalysed by N-acylneuraminate/3-deoxy-D-glycero-D-galacto-nononate cytidylyltransferase: CMAS (118850715).
(6) CMP-N-acetylneuraminate <=> CMP-N-glycoloylneuraminate. CMP-N-acetylneuraminate + 2 Ferrocytochrome b5 + Oxygen + 2 H+ <=> CMP-N-glycoloylneuraminate + 2 Ferricytochrome b5 + H2O (R01115, EC 1.14.18.2). Catalysed by CMP-N-acetylneuraminate monooxygenase: 118853762.

Reaction sequence 2
(1) D-Fructose 6-phosphate => D-Glucosamine 6-phosphate. L-Glutamine + D-Fructose 6-phosphate <=> L-Glutamate + D-Glucosamine 6-phosphate (R00768, EC 2.6.1.16). Catalysed by glutamine---fructose-6-phosphate transaminase (isomerizing): GFPT2 (118840723), GFPT1 (118842965).
(2) D-Glucosamine 6-phosphate => N-Acetyl-D-glucosamine 6-phosphate. Acetyl-CoA + D-Glucosamine 6-phosphate <=> CoA + N-Acetyl-D-glucosamine 6-phosphate (R02058, EC 2.3.1.4). Catalysed by glucosamine-phosphate N-acetyltransferase: GNPNAT1 (118841097).
(3) N-Acetyl-D-glucosamine 6-phosphate <=> N-Acetyl-alpha-D-glucosamine 1-phosphate (R08193, EC 5.4.2.3). Catalysed by phosphoacetylglucosamine mutase: PGM3 (118856679).
(4) N-Acetyl-alpha-D-glucosamine 1-phosphate => UDP-N-acetyl-alpha-D-glucosamine. UTP + N-Acetyl-alpha-D-glucosamine 1-phosphate <=> Diphosphate + UDP-N-acetyl-alpha-D-glucosamine (R00416, EC 2.7.7.23). Catalysed by UDP-N-acetylglucosamine/UDP-N-acetylgalactosamine diphosphorylase: UAP1L1 (118843312), UAP1 (118847856).

Reaction sequence 3
(1) alpha-D-Glucose => alpha-D-Glucose 6-phosphate. ATP + alpha-D-Glucose <=> ADP + alpha-D-Glucose 6-phosphate (R01786, EC 2.7.1.1, 2.7.1.2). Catalysed by hexokinase: HK1 (118828463), HKDC1 (118829452), HK2 (118843394), HK3 (118843921); glucokinase: GCK (118843668).
(2) alpha-D-Glucose 6-phosphate => D-Glucose 1-phosphate. D-Glucose 1-phosphate <=> alpha-D-Glucose 6-phosphate (R00959, EC 5.4.2.2). Catalysed by phosphoglucomutase: PGM1 (118846099); phosphoglucomutase / phosphopentomutase: PGM2 (118854446).
(3) D-Glucose 1-phosphate => UDP-glucose. UTP + D-Glucose 1-phosphate <=> Diphosphate + UDP-glucose (R00289, EC 2.7.7.9). Catalysed by UTP--glucose-1-phosphate uridylyltransferase: UGP2 (118843253).

Reaction sequence 4
(1) D-Mannose => D-Mannose 6-phosphate. ATP + D-Mannose <=> ADP + D-Mannose 6-phosphate (R01326, EC 2.7.1.1). Catalysed by hexokinase: HK1, HKDC1, HK2, HK3.
(2) D-Mannose 6-phosphate <=> D-Mannose 1-phosphate (R01818, EC 5.4.2.8). Catalysed by phosphomannomutase: PMM2 (118831171), PMM1 (118849533).
(3) D-Mannose 1-phosphate => GDP-mannose. GTP + D-Mannose 1-phosphate <=> Diphosphate + GDP-mannose (R00885, EC 2.7.7.13). Catalysed by mannose-1-phosphate guanylyltransferase: GMPPB (118830591), GMPPA (118848609).

Reaction sequence 5
(1) alpha-D-Galactose => alpha-D-Galactose 1-phosphate. ATP + alpha-D-Galactose <=> ADP + alpha-D-Galactose 1-phosphate (R01092, EC 2.7.1.6). Catalysed by galactokinase: GALK1 (118847518).
(2) alpha-D-Galactose 1-phosphate => UDP-alpha-D-galactose. UDP-glucose + alpha-D-Galactose 1-phosphate <=> D-Glucose 1-phosphate + UDP-alpha-D-galactose (R00955, EC 2.7.7.12). Catalysed by UDPglucose--hexose-1-phosphate uridylyltransferase: GALT (118830571).

Reaction sequence 6
(1) GDP-mannose => GDP-4-dehydro-6-deoxy-D-mannose. GDP-mannose <=> GDP-4-dehydro-6-deoxy-D-mannose + H2O (R00888, EC 4.2.1.47). Catalysed by GDPmannose 4,6-dehydratase: GMDS (118855551).
(2) GDP-4-dehydro-6-deoxy-D-mannose => GDP-L-fucose. GDP-L-fucose + NADP+ <=> GDP-4-dehydro-6-deoxy-D-mannose + NADPH + H+ (R05692, EC 1.1.1.271). Catalysed by GDP-L-fucose synthase: GFUS (118834031).

Reaction sequence 7 (genes listed for only part of it)
(1) UDP-glucose => UDP-glucuronate. UDP-glucose + H2O + 2 NAD+ <=> UDP-glucuronate + 2 NADH + 2 H+ (R00286, EC 1.1.1.22). Catalysed by UDPglucose 6-dehydrogenase: UGDH (118853436).
(2) UDP-glucuronate => UDP-D-xylose. UDP-glucuronate <=> UDP-D-xylose + CO2 (R01384, EC 4.1.1.35). Catalysed by UDP-glucuronate decarboxylase: UXS1 (118848706).
(3) UDP-D-xylose <=> UDP-L-arabinose. Reaction R01473. No gene is listed for this step.

Further reactions
- dTDP-glucose => dTDP-4-oxo-6-deoxy-D-glucose. dTDP-glucose <=> dTDP-4-oxo-6-deoxy-D-glucose + H2O (R06513, EC 4.2.1.46). Catalysed by dTDP-glucose 4,6-dehydratase: TGDS (118845290), 118851618.
- D-Fructose 6-phosphate <=> D-Mannose 6-phosphate. D-Mannose 6-phosphate <=> D-Fructose 6-phosphate (R00772, EC 5.3.1.8). Catalysed by mannose-6-phosphate isomerase: MPI (118828083).
- N-Acetyl-alpha-D-galactosamine 1-phosphate => UDP-N-acetyl-D-galactosamine. UTP + N-Acetyl-alpha-D-galactosamine 1-phosphate <=> Diphosphate + UDP-N-acetyl-D-galactosamine (R10183, EC 2.7.7.83). Catalysed by UDP-N-acetylglucosamine/UDP-N-acetylgalactosamine diphosphorylase: UAP1L1, UAP1.
- D-Mannose 6-phosphate => 3-Deoxy-D-glycero-D-galacto-non-2-ulopyranosonate 9-phosphate. Phosphoenolpyruvate + D-Mannose 6-phosphate + H2O <=> 3-Deoxy-D-glycero-D-galacto-non-2-ulopyranosonate 9-phosphate + Orthophosphate (R11439, EC 2.5.1.132). Catalysed by sialic acid synthase: NANS.
- 3-Deoxy-D-glycero-D-galacto-non-2-ulopyranosonate => CMP-3-deoxy-D-glycero-D-galacto-non-2-ulopyranosonate. CTP + 3-Deoxy-D-glycero-D-galacto-non-2-ulopyranosonate <=> Diphosphate + CMP-3-deoxy-D-glycero-D-galacto-non-2-ulopyranosonate (R11441, EC 2.7.7.92). Catalysed by N-acylneuraminate/3-deoxy-D-glycero-D-galacto-nononate cytidylyltransferase: CMAS.
- myo-Inositol => D-Glucuronate. myo-Inositol + Oxygen <=> D-Glucuronate + H2O (R01184, EC 1.13.99.1). Catalysed by inositol oxygenase: MIOX (118852173).
- N-Acetyl-D-glucosamine => N-Acetyl-D-glucosamine 6-phosphate. ATP + N-Acetyl-D-glucosamine <=> ADP + N-Acetyl-D-glucosamine 6-phosphate (R01201, EC 2.7.1.59). Catalysed by N-acetylglucosamine kinase: NAGK (118843657).
- UDP-glucose <=> UDP-alpha-D-galactose (R00291, EC 5.1.3.2). Catalysed by UDP-glucose 4-epimerase: GALE (118835592).
- L-Fucose 1-phosphate => GDP-L-fucose. GTP + L-Fucose 1-phosphate <=> Diphosphate + GDP-L-fucose (R01951, EC 2.7.7.30). Catalysed by fucose-1-phosphate guanylyltransferase: FPGT (118847935).
- alpha-D-Glucose 6-phosphate <=> D-Fructose 6-phosphate (R13199, EC 5.3.1.9). Catalysed by glucose-6-phosphate isomerase: GPI (118843238), 118853624.
- D-Fructose => D-Fructose 6-phosphate. ATP + D-Fructose <=> ADP + D-Fructose 6-phosphate (R00760, EC 2.7.1.1). Catalysed by hexokinase: HK1, HKDC1, HK2, HK3.
- D-Glucosamine => D-Glucosamine 6-phosphate. ATP + D-Glucosamine <=> ADP + D-Glucosamine 6-phosphate (R01961, EC 2.7.1.1). Catalysed by hexokinase: HK1, HKDC1, HK2, HK3.
- N-Acetyl-D-galactosamine => N-Acetyl-alpha-D-galactosamine 1-phosphate. N-Acetyl-D-galactosamine + ATP <=> N-Acetyl-alpha-D-galactosamine 1-phosphate + ADP (R08967, EC 2.7.1.157). Catalysed by N-acetylgalactosamine kinase: GALK2 (118828022).

This pathway is Biosynthesis of nucleotide sugars - Trichosurus vulpecula (common brushtail).
KEGG pathway tvp01250
Class: Pathway map

Modules complete in this genome
- UDP-Glc biosynthesis, Glc => UDP-Glc (M00549)
- UDP-Gal biosynthesis, Gal => UDP-Gal (M00554)
- UDP-GlcNAc biosynthesis, eukaryotes, Fru-6P => UDP-GlcNAc (M00892)
- CMP-Neu5Ac/Neu5Gc biosynthesis, animals, UDP-GlcNAc => CMP-Neu5Ac => CMP-Neu5Gc (M00955)
- GDP-L-Fuc biosynthesis, GDP-Man => GDP-L-Fuc (M01016)
- UDP-GlcNAc biosynthesis, GlcNAc => UDP-GlcNAc (M01003)
- GDP-Man biosynthesis, Man => GDP-Man (M01015)
- GDP-Man biosynthesis, Fru-6P => GDP-Man (M01000)
